One subsystem of Homo sapiens (cnapy-org/metabolic-pathway-maps), a genome-scale metabolic model of Homo sapiens: 187 reactions and 30 genes.

1. 5-glutamyl-10FTHF transport, mitochondrial
   10fthf5glu c [mitochondria] → 10fthf5glu c [cytosol]

2. 6-glutamyl-10FTHF transport, mitochondrial
   10fthf6glu c [mitochondria] → 10fthf6glu c [cytosol]

3. 7-glutamyl-10FTHF transport, mitochondrial
   10fthf7glu c [mitochondria] → 10fthf7glu c [cytosol]

4. 10-Formyltetrahydrofolate mitochondrial transport via diffusion
   10-Formyltetrahydrofolate [cytosol] ⇌ 10-Formyltetrahydrofolate [mitochondria]

5. 11-deoxycortisol intracellular transport
   11docrtsl c [cytosol] ⇌ 11docrtsl c [mitochondria]

6. 11-deoxycorticosterone intracellular transport
   11docrtstrn c [cytosol] ⇌ 11docrtstrn c [mitochondria]

7. 24,25DHVITD2tm
   2425dhvitd2 c [mitochondria] → 2425dhvitd2 c [cytosol]

8. 24,25DHVITD3tm
   2425dhvitd3 c [mitochondria] → 2425dhvitd3 c [cytosol]

9. 25-hydroxyvitamin D2 transport from mitochondria
   25hvitd2 c [mitochondria] → 25hvitd2 c [cytosol]

10. 25-hydroxyvitamin D3 transport from mitochondria
   25hvitd3 c [mitochondria] → 25hvitd3 c [cytosol]

11. 3-amino-isobutyrate transport, mitochondrial
   3aib c [mitochondria] → 3aib c [cytosol]

12. 3-methyl-2-oxobutanoate mitochondrial transport via proton symport
   3-Methyl-2-oxobutanoate [cytosol] + H+ [cytosol] → 3-Methyl-2-oxobutanoate [mitochondria] + H+ [mitochondria]

13. 3-Methyl-2-oxopentanoate mitochondrial transport via proton symport
   (S)-3-Methyl-2-oxopentanoate [cytosol] + H+ [cytosol] → (S)-3-Methyl-2-oxopentanoate [mitochondria] + H+ [mitochondria]

14. 4 aminobutanoate mitochondrial transport via diffusion
   4-Aminobutanoate [cytosol] ⇌ 4-Aminobutanoate [mitochondria]

15. 4-methyl-2-oxopentanoate mitochondrial transport  via proton symport
   4-Methyl-2-oxopentanoate [cytosol] + H+ [cytosol] → 4-Methyl-2-oxopentanoate [mitochondria] + H+ [mitochondria]

16. 5-glutamyl-THF transport,m mitochondrial
   5thf c [mitochondria] → 5thf c [cytosol]

17. 6-glutamyl-DHF transport,m mitochondrial
   6dhf c [mitochondria] → 6dhf c [cytosol]

18. 6-glutamyl-THF transport,m mitochondrial
   6thf c [mitochondria] → 6thf c [cytosol]

19. 7-glutamyl-DHF transport,m mitochondrial
   7dhf c [mitochondria] → 7dhf c [cytosol]

20. 7-glutamyl-THF transport,m mitochondrial
   7thf c [mitochondria] → 7thf c [cytosol]

21. Aminoacetone transport (mitochondrial)
   Aminoacetone [mitochondria] → Aminoacetone [cytosol]

22. Acetoacetate mitochondrial transport via H+ symport
   Acetoacetate [cytosol] + H+ [cytosol] ⇌ Acetoacetate [mitochondria] + H+ [mitochondria]
   Genes: SLC16A1

23. Acetaldehyde mitochondrial diffusion
   Acetaldehyde [mitochondria] ⇌ Acetaldehyde [cytosol]

24. Acetone mitochondrial transport via proton symport
   Acetone [cytosol] + H+ [cytosol] ⇌ Acetone [mitochondria] + H+ [mitochondria]
   Genes: SLC16A1

25. O acetylcarnintine transport into mitochondria via diffusion
   O Acetylcarnitine [cytosol] → O Acetylcarnitine [mitochondria]
   Genes: SLC25A20

26. Acetate mitochondrial transport via proton symport
   Acetate [cytosol] + H+ [cytosol] ⇌ Acetate [mitochondria] + H+ [mitochondria]

27. Equilibrative nucleoside transporter, mitochondrial
   Adenosine [cytosol] ⇌ Adenosine [mitochondria]
   Genes: SLC29A1

28. Aldosterone intracellular transport
   Aldstrn c [cytosol] ⇌ Aldstrn c [mitochondria]

29. S-Adenosyl-L-methionine reversible transport, mitochondrial
   S-Adenosyl-L-homocysteine [mitochondria] + S-Adenosyl-L-methionine [cytosol] ⇌ S-Adenosyl-L-homocysteine [cytosol] + S-Adenosyl-L-methionine [mitochondria]
   Genes: SLC25A26 or SLC25A26 or SLC25A26

30. Arginine mitochondrial transport via ornithine carrier
   L-Arginine [cytosol] + H+ [mitochondria] ⇌ L-Arginine [mitochondria] + H+ [cytosol]
   Genes: SLC25A2 or SLC25A15

31. L-asparagine transport, mitochondrial
   L-Asparagine [cytosol] → L-Asparagine [mitochondria]

32. ADP/ATP transporter, mitochondrial, EC 2.7.4.6
   ADP [cytosol] + ATP [mitochondria] → ADP [mitochondria] + ATP [cytosol]
   Genes: SLC25A6 or SLC25A4 or SLC25A5

33. Beta-alanine transport, mitochondria
   Beta-Alanine [cytosol] ⇌ Beta-Alanine [mitochondria]

34. (R)-3-Hydroxybutanoate mitochondrial transport via H+ symport
   (R)-3-Hydroxybutanoate [cytosol] + H+ [cytosol] ⇌ (R)-3-Hydroxybutanoate [mitochondria] + H+ [mitochondria]

35. Biotin reversible transport via proton symport, mitochondria
   Biotin [cytosol] + H+ [cytosol] ⇌ Biotin [mitochondria] + H+ [mitochondria]
   Genes: SLC16A1

36. Butyrate mitochondrial transport via proton symport, reversible
   Butyrate (n-C4:0) [cytosol] + H+ [cytosol] ⇌ Butyrate (n-C4:0) [mitochondria] + H+ [mitochondria]
   Genes: SLC16A1

37. Cob(II)alamine transport, mitochondrial
   Cbl2 c [cytosol] → Cbl2 c [mitochondria]
   Genes: MMAA

38. CCA D3tm
   Cca d3 c [mitochondria] → Cca d3 c [cytosol]

39. Intracellular transport
   Cdpdag hs c [cytosol] ⇌ Cdpdag hs c [mitochondria]

40. Choline transport via diffusion (cytosol to mitochondria)
   Choline [cytosol] ⇌ Choline [mitochondria]

41. Cholesterol intracellular transport
   Chsterol c [lysosome] ⇌ Chsterol c [mitochondria]
   Genes: STARD3

42. Cholesterol intracellular transport
   Chsterol c [endoplasmic reticulum] ⇌ Chsterol c [mitochondria]

43. Cholesterol intracellular transport
   Chsterol c [cytosol] ⇌ Chsterol c [mitochondria]

44. Citrate transport  mitochondrial
   Citrate [cytosol] + Phosphoenolpyruvate [mitochondria] ⇌ Citrate [mitochondria] + Phosphoenolpyruvate [cytosol]
   Genes: SLC25A1

45. Citrate transport  mitochondrial
   Citrate [cytosol] + L-Malate [mitochondria] ⇌ Citrate [mitochondria] + L-Malate [cytosol]
   Genes: SLC25A1

46. Dicarboxylate/tricarboxylate carrier (mal:akg), mitochondrial
   2-Oxoglutarate [mitochondria] + L-Malate [cytosol] ⇌ 2-Oxoglutarate [cytosol] + L-Malate [mitochondria]
   Genes: SLC25A11

47. Malate:sulfite antiport, mitochondrial
   L-Malate [cytosol] + Sulfite [mitochondria] ⇌ L-Malate [mitochondria] + Sulfite [cytosol]
   Genes: SLC25A10

48. Malate:sulfate antiport, mitochondrial
   L-Malate [cytosol] + Sulfate [mitochondria] ⇌ L-Malate [mitochondria] + Sulfate [cytosol]
   Genes: SLC25A10

49. Malate:thiosulfate antiport, mitochondrial
   L-Malate [cytosol] + Thiosulfate [mitochondria] ⇌ L-Malate [mitochondria] + Thiosulfate [cytosol]
   Genes: SLC25A10

50. Malate transport  mitochondrial
   L-Malate [cytosol] + Phosphate [mitochondria] ⇌ L-Malate [mitochondria] + Phosphate [cytosol]
   Genes: SLC25A10

51. Fumarate:thiosulfate antiport, mitochondrial
   Fumarate [cytosol] + Thiosulfate [mitochondria] ⇌ Fumarate [mitochondria] + Thiosulfate [cytosol]
   Genes: SLC25A10

52. Fumarate:sulfite antiport, mitochondrial
   Fumarate [cytosol] + Sulfite [mitochondria] ⇌ Fumarate [mitochondria] + Sulfite [cytosol]
   Genes: SLC25A10

53. Fumarate:sulfate antiport, mitochondrial
   Fumarate [cytosol] + Sulfate [mitochondria] ⇌ Fumarate [mitochondria] + Sulfate [cytosol]
   Genes: SLC25A10

54. Fumarate transport, mitochondrial
   Fumarate [cytosol] + Phosphate [mitochondria] ⇌ Fumarate [mitochondria] + Phosphate [cytosol]
   Genes: SLC25A10

55. CO2 transport  diffusion   mitochondrial
   CO2 [cytosol] ⇌ CO2 [mitochondria]

56. CoA transporter  mitochondrial   irreversible
   CoA [cytosol] ⇌ CoA [mitochondria]
   Genes: SLC25A16

57. L carnitine transport out of mitochondria via diffusion
   L-Carnitine [mitochondria] → L-Carnitine [cytosol]
   Genes: SLC25A20

58. Cortisol intracellular transport
   Crtsl c [cytosol] ⇌ Crtsl c [mitochondria]

59. Corticosterone intracellular transport
   Crtstrn c [cytosol] ⇌ Crtstrn c [mitochondria]

60. Cyanide transport via diffusion (mitochondrial)
   Hydrogen cyanide [cytosol] ⇌ Hydrogen cyanide [mitochondria]

61. Cytidine facilated transport in mitochondria
   Cytidine [cytosol] ⇌ Cytidine [mitochondria]
   Genes: SLC29A1

62. Lipid, flip-flop intracellular transport
   All trans Decaprenyl diphosphate [cytosol] ⇌ All trans Decaprenyl diphosphate [mitochondria]

63. Deoyguanosine transport in mitochondria
   Deoxyguanosine [cytosol] ⇌ Deoxyguanosine [mitochondria]

64. Dihydrofolate reversible mitochondrial transport
   7,8-Dihydrofolate [cytosol] ⇌ 7,8-Dihydrofolate [mitochondria]

65. Dimethylglycine transport via diffusion (cytosol to mitochondria)
   N,N-Dimethylglycine [cytosol] ⇌ N,N-Dimethylglycine [mitochondria]

66. DCTP transport via ATP antiport
   ATP [mitochondria] + DCTP [cytosol] → ATP [cytosol] + DCTP [mitochondria]
   Genes: SLC25A19

67. DATP transport via ADP antiport
   ADP [mitochondria] + DATP [cytosol] → ADP [cytosol] + DATP [mitochondria]
   Genes: SLC25A19

68. DATP transport via ATP antiport
   ATP [mitochondria] + DATP [cytosol] → ATP [cytosol] + DATP [mitochondria]
   Genes: SLC25A19

69. DUTP transport via ADP antiport
   ADP [mitochondria] + DUTP [cytosol] → ADP [cytosol] + DUTP [mitochondria]
   Genes: SLC25A19

70. DUTP transport via ATP antiport
   ATP [mitochondria] + DUTP [cytosol] → ATP [cytosol] + DUTP [mitochondria]
   Genes: SLC25A19

71. DTTP transport via ATP antiport
   ATP [mitochondria] + DTTP [cytosol] → ATP [cytosol] + DTTP [mitochondria]
   Genes: SLC25A19

72. DTTP transport via ADP antiport
   ADP [mitochondria] + DTTP [cytosol] → ADP [cytosol] + DTTP [mitochondria]
   Genes: SLC25A19

73. DCTP transport via ADP antiport
   ADP [mitochondria] + DCTP [cytosol] → ADP [cytosol] + DCTP [mitochondria]
   Genes: SLC25A19

74. DGTP transport via ATP antiport
   ATP [mitochondria] + DGTP [cytosol] → ATP [cytosol] + DGTP [mitochondria]
   Genes: SLC25A19

75. DGTP transport via ADP antiport
   ADP [mitochondria] + DGTP [cytosol] → ADP [cytosol] + DGTP [mitochondria]
   Genes: SLC25A19

76. D lactate transport  mitochondrial
   H+ [cytosol] + D-Lactate [cytosol] ⇌ H+ [mitochondria] + D-Lactate [mitochondria]
   Genes: SLC16A1

77. Formaldehyde transport via diffusion (mitochondrial)
   Formaldehyde [mitochondria] ⇌ Formaldehyde [cytosol]

78. Iron (II) transport
   Fe2+ [cytosol] + H+ [cytosol] → Fe2+ [mitochondria] + H+ [mitochondria]

79. Formate mitochondrial transport
   Formate [mitochondria] ⇌ Formate [cytosol]

80. Guanosine facilated transport in mitochondria
   Guanosine [cytosol] ⇌ Guanosine [mitochondria]
   Genes: SLC29A1

81. L-glutamine transport via electroneutral transporter
   L-Glutamine [cytosol] → L-Glutamine [mitochondria]

82. Amino acid transporter (glu-L), mitochondrial
   L-Glutamate [cytosol] + H+ [cytosol] ⇌ L-Glutamate [mitochondria] + H+ [mitochondria]
   Genes: SLC25A22 or SLC25A18 or SLC25A12 or SLC25A13

83. Aspartate-glutamate mitochondrial shuttle
   L-Aspartate [mitochondria] + L-Glutamate [cytosol] + H+ [cytosol] ⇌ L-Aspartate [cytosol] + L-Glutamate [mitochondria] + H+ [mitochondria]
   Genes: SLC25A12 or SLC25A13

84. Cysteinesulfinate-aspartate mitochondrial shuttle
   3-Sulfino-L-alanine [mitochondria] + L-Aspartate [cytosol] ⇌ 3-Sulfino-L-alanine [cytosol] + L-Aspartate [mitochondria]
   Genes: SLC25A13 or SLC25A12

85. Glyoxylate transport, mitochondrial
   Glyoxylate [cytosol] ⇌ Glyoxylate [mitochondria]

86. Glycine betaine transport via diffusion (mitochondria to cytosol)
   Glycine betaine [mitochondria] ⇌ Glycine betaine [cytosol]

87. Glycerol 3 phosphate shuttle
   Glycerol 3-phosphate [cytosol] → Glycerol 3-phosphate [mitochondria]

88. Glycerol transport
   Glycerol [cytosol] ⇌ Glycerol [mitochondria]

89. Glycine passive transport to mitochondria
   Glycine [cytosol] ⇌ Glycine [mitochondria]

90. Hydrogen peroxide transport via diffusion, mitochondria
   Hydrogen peroxide [cytosol] ⇌ Hydrogen peroxide [mitochondria]

91. H2O transport  mitochondrial
   H2O [cytosol] ⇌ H2O [mitochondria]
   Genes: AQP8

92. Hydroxymethylglutaryl CoA reversible mitochondrial transport
   Hydroxymethylglutaryl CoA [cytosol] ⇌ Hydroxymethylglutaryl CoA [mitochondria]

93. Uncoupling protein
   H+ [cytosol] → H+ [mitochondria]
   Genes: SLC25A14 or UCP3 or UCP1 or UCP3 or SLC25A14 or SLC25A27 or UCP2

94. ILEt5m
   L-Isoleucine [cytosol] ⇌ L-Isoleucine [mitochondria]

95. Inosine facilated transport in mitochondria
   Inosine [cytosol] ⇌ Inosine [mitochondria]
   Genes: SLC29A1

96. Leucine mitochondrial transport
   L-Leucine [cytosol] ⇌ L-Leucine [mitochondria]

97. Lysine mitochondrial transport via ornithine carrier
   H+ [mitochondria] + L-Lysine [cytosol] ⇌ H+ [cytosol] + L-Lysine [mitochondria]
   Genes: SLC25A2 or SLC25A15

98. L  LACtcm
   L-Lactate [cytosol] → L-Lactate [mitochondria]
   Genes: AQP9

99. L lactate transport  mitochondrial
   H+ [cytosol] + L-Lactate [cytosol] ⇌ H+ [mitochondria] + L-Lactate [mitochondria]
   Genes: SLC16A1

100. N-acetyl-L-aspartate transport (mitochondria to cytosol)
   Nacasp c [mitochondria] → Nacasp c [cytosol]

101. Superoxide anion transport via diffusion (mitochondria)
   Superoxide anion [cytosol] ⇌ Superoxide anion [mitochondria]

102. O2 transport  diffusion
   O2 [cytosol] ⇌ O2 [mitochondria]

103. Octanoyl-CoA transport, diffusion
   Octanoyl-CoA (n-C8:0CoA) [cytosol] → Octanoyl-CoA (n-C8:0CoA) [mitochondria]

104. Ornithine mitochondrial transport via proton antiport
   H+ [cytosol] + Ornithine [mitochondria] ⇌ H+ [mitochondria] + Ornithine [cytosol]
   Genes: SLC25A2 or SLC25A15

105. Ornithine mitochondrial transport exchange with citruline
   L-Citrulline [cytosol] + H+ [cytosol] + Ornithine [mitochondria] ⇌ L-Citrulline [mitochondria] + H+ [mitochondria] + Ornithine [cytosol]
   Genes: SLC25A15 or SLC25A2

106. Citrulline transport via diffusion, mitochondria
   L-Citrulline [mitochondria] ⇌ L-Citrulline [cytosol]
   Genes: SLC25A2 or SLC25A15

107. Phosphatidylcholine flippase
   ATP [cytosol] + H2O [cytosol] + Pchol hs c [mitochondria] → ADP [cytosol] + H+ [cytosol] + Pchol hs c [cytosol] + Phosphate [cytosol]
   Genes: ATP10A

108. Phosphatidylethanolamine flippase
   ATP [cytosol] + H2O [cytosol] + Pe hs c [cytosol] → ADP [cytosol] + H+ [cytosol] + Pe hs c [mitochondria] + Phosphate [cytosol]
   Genes: ATP8A1 or ATP10A

109. PE HStm
   Pe hs c [cytosol] ⇌ Pe hs c [mitochondria]

110. Protoheme transport (mitochondria)
   Protoheme [mitochondria] ⇌ Protoheme [cytosol]

111. Phosphate transporter  mitochondrial
   H+ [cytosol] + Phosphate [cytosol] ⇌ H+ [mitochondria] + Phosphate [mitochondria]
   Genes: SLC25A3 or SLC25A3 or SLC25A3 or SLC25A3

112. Propanoate transport, mitochondria
   Propionate (n-C3:0) [cytosol] → Propionate (n-C3:0) [mitochondria]

113. Pregnenolone intracellular transport
   Prgnlone c [cytosol] ⇌ Prgnlone c [mitochondria]

114. L proline transport  mitochondrial
   L-Proline [cytosol] ⇌ L-Proline [mitochondria]

115. Phosphatidylserine flippase
   ATP [cytosol] + H2O [cytosol] + Ps hs c [cytosol] → ADP [cytosol] + H+ [cytosol] + Phosphate [cytosol] + Ps hs c [mitochondria]
   Genes: ATP8A1 or ATP10A

116. Pyridoxamine 5'-phosphate transport via diffusion, mitochondrial
   Pyridoxamine 5'-phosphate [cytosol] ⇌ Pyridoxamine 5'-phosphate [mitochondria]

117. Pyridoxal 5'-phosphate transport via diffusion, mitochondrial
   Pyridoxal 5'-phosphate [cytosol] ⇌ Pyridoxal 5'-phosphate [mitochondria]

118. Pyruvate mitochondrial transport via proton symport
   H+ [cytosol] + Pyruvate [cytosol] ⇌ H+ [mitochondria] + Pyruvate [mitochondria]
   Genes: SLC16A1

119. Sarcosine transport (mitochondrial)
   Sarcosine [cytosol] → Sarcosine [mitochondria]

120. Succinate transport  mitochondrial
   Phosphate [mitochondria] + Succinate [cytosol] ⇌ Phosphate [cytosol] + Succinate [mitochondria]
   Genes: SLC25A10

121. Thiocyanate transport via diffusion (mitochondrial)
   Thiocyanate [mitochondria] → Thiocyanate [cytosol]

122. 5,6,7,8-Tetrahydrofolate transport, diffusion, mitochondrial
   5,6,7,8-Tetrahydrofolate [cytosol] ⇌ 5,6,7,8-Tetrahydrofolate [mitochondria]

123. Thiamine monophosphate transport, mitochondrial
   Hydroxide ion [mitochondria] + Thiamin monophosphate [cytosol] ⇌ Hydroxide ion [cytosol] + Thiamin monophosphate [mitochondria]

124. Thiamine diphosphate transport in via anion antiport, mitochondria
   2 Hydroxide ion [mitochondria] + Thiamine diphosphate [cytosol] → 2 Hydroxide ion [cytosol] + Thiamine diphosphate [mitochondria]

125. Thiamine transport in via proton symport, mitochondrial
   H+ [cytosol] + Thiamin [cytosol] → H+ [mitochondria] + Thiamin [mitochondria]

126. Thymd transport
   Thymidine [cytosol] ⇌ Thymidine [mitochondria]
   Genes: SLC29A1

127. Uridine facilated transport in mitochondria
   Uridine [cytosol] ⇌ Uridine [mitochondria]
   Genes: SLC29A1

128. Valine reversible mitochondrial transport
   L-Valine [cytosol] ⇌ L-Valine [mitochondria]

129. Vitamin D2 transport from mitochondria
   Vitd2 c [mitochondria] ⇌ Vitd2 c [cytosol]

130. 27 hydroxy cholesterol transport
   Xol27oh m [endoplasmic reticulum] ⇌ Xol27oh m [mitochondria]

131. Lipid, flip-flop intracellular transport
   Xol7ah2 c [cytosol] ⇌ Xol7ah2 c [mitochondria]

132. Lipid, flip-flop intracellular transport
   Xoltriol c [cytosol] ⇌ Xoltriol c [mitochondria]

133. DADP transport via dCDP antiport
   DADP [cytosol] + DCDP [mitochondria] → DADP [mitochondria] + DCDP [cytosol]
   Genes: SLC25A19

134. DUDP transport via dADP antiport
   DADP [mitochondria] + DUDP [cytosol] → DADP [cytosol] + DUDP [mitochondria]
   Genes: SLC25A19

135. DADP transport via dGDP antiport
   DADP [cytosol] + DGDP [mitochondria] → DADP [mitochondria] + DGDP [cytosol]
   Genes: SLC25A19

136. DTDP transport via dADP antiport
   DADP [mitochondria] + DTDP [cytosol] → DADP [cytosol] + DTDP [mitochondria]
   Genes: SLC25A19

137. DADP transport via ADP antiport
   ADP [mitochondria] + DADP [cytosol] → ADP [cytosol] + DADP [mitochondria]
   Genes: SLC25A19

138. DCDP transport via dADP antiport
   DADP [mitochondria] + DCDP [cytosol] → DADP [cytosol] + DCDP [mitochondria]
   Genes: SLC25A19

139. DADP transport via ATP antiport
   ATP [mitochondria] + DADP [cytosol] → ATP [cytosol] + DADP [mitochondria]
   Genes: SLC25A19

140. DGDP transport via dADP antiport
   DADP [mitochondria] + DGDP [cytosol] → DADP [cytosol] + DGDP [mitochondria]
   Genes: SLC25A19

141. DADP transport via dUDP antiport
   DADP [cytosol] + DUDP [mitochondria] → DADP [mitochondria] + DUDP [cytosol]
   Genes: SLC25A19

142. DUTP transport via dADP antiport
   DADP [mitochondria] + DUTP [cytosol] → DADP [cytosol] + DUTP [mitochondria]
   Genes: SLC25A19

143. DADP transport via dTDP antiport
   DADP [cytosol] + DTDP [mitochondria] → DADP [mitochondria] + DTDP [cytosol]
   Genes: SLC25A19

144. DTTP transport via dADP antiport
   DADP [mitochondria] + DTTP [cytosol] → DADP [cytosol] + DTTP [mitochondria]
   Genes: SLC25A19

145. DCTP transport via dADP antiport
   DADP [mitochondria] + DCTP [cytosol] → DADP [cytosol] + DCTP [mitochondria]
   Genes: SLC25A19

146. DGTP transport via dADP antiport
   DADP [mitochondria] + DGTP [cytosol] → DADP [cytosol] + DGTP [mitochondria]
   Genes: SLC25A19

147. Deoxynucleotide carrier (datp), mitochondrial
   DADP [mitochondria] + DATP [cytosol] → DADP [cytosol] + DATP [mitochondria]
   Genes: SLC25A19

148. DTDP transport via ATP antiport
   ATP [mitochondria] + DTDP [cytosol] → ATP [cytosol] + DTDP [mitochondria]
   Genes: SLC25A19

149. DUDP transport via dTDP antiport
   DTDP [mitochondria] + DUDP [cytosol] → DTDP [cytosol] + DUDP [mitochondria]
   Genes: SLC25A19

150. DTDP transport via ADP antiport
   ADP [mitochondria] + DTDP [cytosol] → ADP [cytosol] + DTDP [mitochondria]
   Genes: SLC25A19

151. DCDP transport via dTDP antiport
   DCDP [cytosol] + DTDP [mitochondria] → DCDP [mitochondria] + DTDP [cytosol]
   Genes: SLC25A19

152. DUDP transport via dCDP antiport
   DCDP [mitochondria] + DUDP [cytosol] → DCDP [cytosol] + DUDP [mitochondria]
   Genes: SLC25A19

153. DCDP transport via dUDP antiport
   DCDP [cytosol] + DUDP [mitochondria] → DCDP [mitochondria] + DUDP [cytosol]
   Genes: SLC25A19

154. DTDP transport via dCDP antiport
   DCDP [mitochondria] + DTDP [cytosol] → DCDP [cytosol] + DTDP [mitochondria]
   Genes: SLC25A19

155. DCDP transport via dGDP antiport
   DCDP [cytosol] + DGDP [mitochondria] → DCDP [mitochondria] + DGDP [cytosol]
   Genes: SLC25A19

156. DGDP transport via dCDP antiport
   DCDP [mitochondria] + DGDP [cytosol] → DCDP [cytosol] + DGDP [mitochondria]
   Genes: SLC25A19

157. DCDP transport via ADP antiport
   ADP [mitochondria] + DCDP [cytosol] → ADP [cytosol] + DCDP [mitochondria]
   Genes: SLC25A19

158. DATP transport via dCDP antiport
   DATP [cytosol] + DCDP [mitochondria] → DATP [mitochondria] + DCDP [cytosol]
   Genes: SLC25A19

159. DCDP transport via ATP antiport
   ATP [mitochondria] + DCDP [cytosol] → ATP [cytosol] + DCDP [mitochondria]
   Genes: SLC25A19

160. DUTP transport via dCDP antiport
   DCDP [mitochondria] + DUTP [cytosol] → DCDP [cytosol] + DUTP [mitochondria]
   Genes: SLC25A19

161. DTTP transport via dCDP antiport
   DCDP [mitochondria] + DTTP [cytosol] → DCDP [cytosol] + DTTP [mitochondria]
   Genes: SLC25A19

162. Deoxynucleotide carrier (dctp), mitochondrial
   DCDP [mitochondria] + DCTP [cytosol] → DCDP [cytosol] + DCTP [mitochondria]
   Genes: SLC25A19

163. DGTP transport via dCDP antiport
   DCDP [mitochondria] + DGTP [cytosol] → DCDP [cytosol] + DGTP [mitochondria]
   Genes: SLC25A19

164. DUDP transport via dGDP antiport
   DGDP [mitochondria] + DUDP [cytosol] → DGDP [cytosol] + DUDP [mitochondria]
   Genes: SLC25A19

165. DGDP transport via ATP antiport
   ATP [mitochondria] + DGDP [cytosol] → ATP [cytosol] + DGDP [mitochondria]
   Genes: SLC25A19

166. DTDP transport via dGTP antiport
   DGDP [mitochondria] + DTDP [cytosol] → DGDP [cytosol] + DTDP [mitochondria]
   Genes: SLC25A19

167. DGDP transport via dUDP antiport
   DGDP [cytosol] + DUDP [mitochondria] → DGDP [mitochondria] + DUDP [cytosol]
   Genes: SLC25A19

168. DUTP transport via dGDP antiport
   DGDP [mitochondria] + DUTP [cytosol] → DGDP [cytosol] + DUTP [mitochondria]
   Genes: SLC25A19

169. DGDP transport via dTDP antiport
   DGDP [cytosol] + DTDP [mitochondria] → DGDP [mitochondria] + DTDP [cytosol]
   Genes: SLC25A19

170. DTTP transport via dGDP antiport
   DGDP [mitochondria] + DTTP [cytosol] → DGDP [cytosol] + DTTP [mitochondria]
   Genes: SLC25A19

171. DCTP transport via dGDP antiport
   DCTP [cytosol] + DGDP [mitochondria] → DCTP [mitochondria] + DGDP [cytosol]
   Genes: SLC25A19

172. DGTP transport via dGDP antiport
   DGDP [mitochondria] + DGTP [cytosol] → DGDP [cytosol] + DGTP [mitochondria]
   Genes: SLC25A19

173. DATP transport via dGDP antiport
   DATP [cytosol] + DGDP [mitochondria] → DATP [mitochondria] + DGDP [cytosol]
   Genes: SLC25A19

174. DTDP transport via dUDP antiport
   DTDP [cytosol] + DUDP [mitochondria] → DTDP [mitochondria] + DUDP [cytosol]
   Genes: SLC25A19

175. DUTP transport via dTDP antiport
   DTDP [mitochondria] + DUTP [cytosol] → DTDP [cytosol] + DUTP [mitochondria]
   Genes: SLC25A19

176. Deoxynucleotide carrier (dttp), mitochondrial
   DTDP [mitochondria] + DTTP [cytosol] → DTDP [cytosol] + DTTP [mitochondria]
   Genes: SLC25A19

177. DATP transport via dTDP antiport
   DATP [cytosol] + DTDP [mitochondria] → DATP [mitochondria] + DTDP [cytosol]
   Genes: SLC25A19

178. DGTP transport via dTDP antiport
   DGTP [cytosol] + DTDP [mitochondria] → DGTP [mitochondria] + DTDP [cytosol]
   Genes: SLC25A19

179. DUDP transport via ADP antiport
   ADP [mitochondria] + DUDP [cytosol] → ADP [cytosol] + DUDP [mitochondria]
   Genes: SLC25A19

180. DUTP transport via dUDP antiport
   DUDP [mitochondria] + DUTP [cytosol] → DUDP [cytosol] + DUTP [mitochondria]
   Genes: SLC25A19

181. DUDP transport via ATP antiport
   ATP [mitochondria] + DUDP [cytosol] → ATP [cytosol] + DUDP [mitochondria]
   Genes: SLC25A19

182. DTTP transport via dUDP antiport
   DTTP [cytosol] + DUDP [mitochondria] → DTTP [mitochondria] + DUDP [cytosol]
   Genes: SLC25A19

183. DATP transport via dUDP antiport
   DATP [cytosol] + DUDP [mitochondria] → DATP [mitochondria] + DUDP [cytosol]
   Genes: SLC25A19

184. DCTP transport via dUDP antiport
   DCTP [cytosol] + DUDP [mitochondria] → DCTP [mitochondria] + DUDP [cytosol]
   Genes: SLC25A19

185. DGTP transport via dUDP antiport
   DGTP [cytosol] + DUDP [mitochondria] → DGTP [mitochondria] + DUDP [cytosol]
   Genes: SLC25A19

186. Vitamin D3 transport from mitochondria
   Vitd3 c [mitochondria] → Vitd3 c [cytosol]

187. Vitamin D3 transport in mitochondria
   Vitd3 c [cytosol] → Vitd3 c [mitochondria]

Genes: SLC25A13, SLC25A12, SLC16A1, SLC25A20, SLC29A1, SLC25A11, SLC25A26, SLC25A2, SLC25A15, SLC25A6, SLC25A4, SLC25A5, MMAA, STARD3, SLC25A1, SLC25A16, SLC25A19, SLC25A10, SLC25A22, SLC25A18, AQP8, SLC25A14, UCP3, UCP1, SLC25A27, UCP2, AQP9, ATP10A, ATP8A1, SLC25A3

Subsystem: Transport, Mitochondrial